One subsystem of SRR9220588.asm1 (Gibbons-Lab/2021_microbiome_course_data), a genome-scale metabolic model of an organism or community that the file does not name: 60 reactions and 118 genes.
The model file names no subsystems; reactions are grouped by the subsystem or pathway that their identifiers have in BiGG, VMH, KEGG or MetaCyc, so a group may be only a fragment of its pathway.

1. ATP synthase (four protons for one ATP) (periplasm), EC 3.6.3.14
   ADP [cytosol] + 4 H+ [periplasm] + Phosphate [cytosol] <-> ATP [cytosol] + H2O [cytosol] + 3 H+ [cytosol]
   Genes: (k141_23_10 and k141_23_11 and k141_23_12 and k141_23_13 and k141_23_14 and k141_23_15 and k141_23_16 and k141_23_9) or (k141_23_10 and k141_23_11 and k141_23_12 and k141_23_13 and k141_23_14 and k141_23_15 and k141_23_16 and k141_23_8 and k141_23_9)

2. Calcium transport via ABC system, EC 3.6.3.8
   ATP [cytosol] + Calcium [extracellular space] + H2O [cytosol] -> ADP [cytosol] + Calcium [cytosol] + H+ [cytosol] + Phosphate [cytosol]
   Genes: k141_207_9

3. CYO1b
   2 Ferrocytochrome c C42H53FeN8O6S2 + 0.5 O2 -> 2 Ferricytochrome c C42H52FeN8O6S2 + H2O  (cytosol)
   Genes: k141_12_13 and k141_12_14

4. Cytochrome oxidase bd (ubiquinol-8: 2 protons)
   2 H+ [cytosol] + 0.5 O2 [cytosol] + Ubiquinol-8 [cytosol] -> H2O [cytosol] + 2 H+ [extracellular space] + Ubiquinone-8 [cytosol]
   Genes: k141_35_10 or (k141_35_10 and k141_96_8) or (k141_12_12 and k141_12_13 and k141_12_14 and k141_12_15 and k141_12_16 and k141_197_148 and k141_35_10) or (k141_12_12 and k141_12_13 and k141_12_14 and k141_12_15 and k141_12_16 and k141_35_10 and k141_35_11)

5. Cytochrome oxidase bd (ubiquinol-8: 2 protons) (periplasm)
   2 H+ [cytosol] + 0.5 O2 [cytosol] + Ubiquinol-8 [cytosol] -> H2O [cytosol] + 2 H+ [periplasm] + Ubiquinone-8 [cytosol]
   Genes: (k141_197_147 and k141_197_148) or (k141_35_10 and k141_35_11) or (k141_35_10 and k141_35_11 and k141_35_9)

6. Cytochrome oxidase bo3 (ubiquinol-8: 4 protons) (periplasm)
   4 H+ [cytosol] + 0.5 O2 [cytosol] + Ubiquinol-8 [cytosol] -> H2O [cytosol] + 4 H+ [periplasm] + Ubiquinone-8 [cytosol]
   Genes: k141_12_12 and k141_12_13 and k141_12_14 and k141_12_15

7. Cytochrome c oxidase aa3  2 protons1 electron    periplasm
   2 Ferrocytochrome c C42H53FeN8O6S2 [cytosol] + 2 H+ [cytosol] + 0.5 O2 [cytosol] -> 2 Ferricytochrome c C42H52FeN8O6S2 [cytosol] + H2O [cytosol] + 2 H+ [periplasm]
   Genes: k141_12_13 and k141_12_14

8. Formate dehydrogenase (quinone-8) (periplasm)
   Formate [periplasm] + 2 H+ [cytosol] + Ubiquinone-8 [cytosol] -> CO2 [periplasm] + H+ [periplasm] + Ubiquinol-8 [cytosol]
   Genes: (k141_219_10 and k141_219_11) or (k141_219_10 and k141_219_11 and k141_219_9) or (k141_219_10 and k141_219_11 and k141_266_4) or (k141_266_4 and k141_266_5 and k141_266_6)

9. Formate dehydrogenase (quinone-8) (periplasm), EC 1.2.2.1
   Formate [periplasm] + 2 H+ [cytosol] + Ubiquinone-8 [cytosol] -> CO2 [cytosol] + H+ [periplasm] + Ubiquinol-8 [cytosol]
   Genes: (k141_219_10 and k141_219_11 and k141_219_9) or (k141_266_4 and k141_266_5 and k141_266_6)

10. Glycerol-3-phosphate dehydrogenase (ubiquinone-8)
   Glycerol 3-phosphate + Ubiquinone-8 -> Dihydroxyacetone phosphate + Ubiquinol-8  (cytosol)
   Genes: k141_156_83 or (k141_128_56 and k141_128_57) or (k141_128_55 and k141_128_56 and k141_128_57)

11. Glucose dehydrogenase (ubiquinone-8 as acceptor) (periplasm)
   D-Glucose [periplasm] + H2O [periplasm] + Ubiquinone-8 [cytosol] -> D-Gluconate [periplasm] + H+ [periplasm] + Ubiquinol-8 [cytosol]
   Genes: k141_249_13 or k141_275_93

12. Hydrogenase (ubiquinone-8: 2 protons) (periplasm)
   Hydrogen [cytosol] + 2 H+ [cytosol] + Ubiquinone-8 [cytosol] -> 2 H+ [periplasm] + Ubiquinol-8 [cytosol]
   Genes: (k141_122_12 and k141_122_9) or (k141_197_153 and k141_197_154) or (k141_197_152 and k141_197_153 and k141_197_154) or (k141_122_10 and k141_122_11 and k141_122_12 and k141_122_9) or (k141_132_30 and k141_45_59 and k141_45_60 and k141_45_62 and k141_45_63 and k141_45_64) or (k141_45_59 and k141_45_60 and k141_45_61 and k141_45_62 and k141_45_63 and k141_45_64)

13. D-lactate dehydrogenase
   D-Lactate + Ubiquinone-8 -> Pyruvate + Ubiquinol-8  (cytosol)
   Genes: k141_73_18 or (k141_36_44 and k141_36_45 and k141_36_46)

14. Pyruvate oxidase
   H2O + Pyruvate + Ubiquinone-8 -> Acetate + CO2 + Ubiquinol-8  (cytosol)
   Genes: k141_275_128

15. L-Lactate dehydrogenase (ubiquinone), EC 1.1.2.3
   L-Lactate + Ubiquinone-8 -> Pyruvate + Ubiquinol-8  (cytosol)
   Genes: k141_274_58 or (k141_204_5 and k141_204_6 and k141_204_7)

16. NADH dehydrogenase (ubiquinone-8 & 3 protons) (periplasm), EC 1.6.5.3
   4 H+ [cytosol] + Nicotinamide adenine dinucleotide - reduced [cytosol] + Ubiquinone-8 [cytosol] -> 3 H+ [periplasm] + Nicotinamide adenine dinucleotide [cytosol] + Ubiquinol-8 [cytosol]
   Genes: (k141_77_21 and k141_77_22 and k141_77_23 and k141_77_24 and k141_77_25 and k141_77_26 and k141_77_28 and k141_77_29 and k141_77_30 and k141_77_31 and k141_77_32) or (k141_77_20 and k141_77_21 and k141_77_22 and k141_77_23 and k141_77_24 and k141_77_25 and k141_77_26 and k141_77_27 and k141_77_28 and k141_77_29 and k141_77_30 and k141_77_31 and k141_77_32)

17. NADH dehydrogenase (ubiquinone-8 )
   H+ + Nicotinamide adenine dinucleotide - reduced + Ubiquinone-8 -> Nicotinamide adenine dinucleotide + Ubiquinol-8  (cytosol)
   Genes: k141_197_130 or k141_197_35 or k141_23_34 or k141_273_65 or k141_77_20 or (k141_197_35 and k141_77_20 and k141_77_21 and k141_77_22 and k141_77_23 and k141_77_24 and k141_77_25 and k141_77_26 and k141_77_27 and k141_77_28 and k141_77_29 and k141_77_30 and k141_77_31 and k141_77_32) or (k141_74_69 and k141_77_20 and k141_77_21 and k141_77_22 and k141_77_23 and k141_77_24 and k141_77_25 and k141_77_26 and k141_77_27 and k141_77_28 and k141_77_29 and k141_77_30 and k141_77_31 and k141_77_32)

18. NADPH Quinone Reductase (Ubiquinone-8)
   H+ + Nicotinamide adenine dinucleotide phosphate - reduced + Ubiquinone-8 -> Nicotinamide adenine dinucleotide phosphate + Ubiquinol-8  (cytosol)
   Genes: k141_43_54 or k141_62_22

19. NAD transhydrogenase, EC 1.6.1.1, 1.6.1.2, 1.6.1.3
   Nicotinamide adenine dinucleotide + Nicotinamide adenine dinucleotide phosphate - reduced -> Nicotinamide adenine dinucleotide - reduced + Nicotinamide adenine dinucleotide phosphate  (cytosol)
   Genes: k141_103_9 or k141_74_69 or (k141_103_10 and k141_103_9)

20. Nitrate reductase (Ubiquinol-8)
   2 H+ [cytosol] + Nitrate [cytosol] + Ubiquinol-8 [cytosol] -> H2O [cytosol] + 2 H+ [extracellular space] + Nitrite [cytosol] + Ubiquinone-8 [cytosol]
   Genes: k141_56_11 or (k141_121_6 and k141_121_7 and k141_121_9)

21. Nitrite Reductase (NADH), EC 1.7.1.15, 1.7.1.4
   5 H+ + 3 Nicotinamide adenine dinucleotide - reduced + Nitrite -> 2 H2O + 3 Nicotinamide adenine dinucleotide + Ammonium  (cytosol)
   Genes: k141_156_28 or (k141_156_28 and k141_156_29)

22. Nitrate reductase (Ubiquinol-8) (periplasm)
   2 H+ [cytosol] + Nitrate [cytosol] + Ubiquinol-8 [cytosol] -> H2O [cytosol] + 2 H+ [periplasm] + Nitrite [cytosol] + Ubiquinone-8 [cytosol]
   Genes: (k141_121_6 and k141_121_7 and k141_121_8 and k141_121_9) or (k141_56_10 and k141_56_11 and k141_56_8 and k141_56_9)

23. Polyphosphate kinase
   ATP + Phosphate -> ADP + Diphosphate  (cytosol)
   Genes: k141_132_44

24. Polyphosphate kinase
   ATP + Diphosphate -> ADP + Inorganic triphosphate  (cytosol)
   Genes: k141_132_44

25. Quinol monooxygenase (Ubiquinol-8)
   2 O2 + Ubiquinol-8 -> 2 H+ + 2 Superoxide anion + Ubiquinone-8  (cytosol)
   Genes: k141_43_53

26. Succinate dehyrdogenase
   Flavin adenine dinucleotide reduced + Ubiquinone-8 -> Flavin adenine dinucleotide oxidized + Ubiquinol-8  (cytosol)
   Genes: k141_52_3 or (k141_35_30 and k141_35_31 and k141_35_32 and k141_35_33)

27. Succinate dehydrogenase (irreversible)
   Ubiquinone-8 + Succinate -> Fumarate + Ubiquinol-8  (cytosol)
   Genes: (k141_35_30 and k141_35_31) or (k141_35_30 and k141_35_31 and k141_35_33) or (k141_35_30 and k141_35_31 and k141_35_32 and k141_35_33)

28. Tetrathionate Dehydrogenase ubiquinone 8  periplasm
   Ubiquinol-8 [cytosol] + Tetrathionate [periplasm] -> 2 H+ [periplasm] + Ubiquinone-8 [cytosol] + 2 Thiosulfate [periplasm]
   Genes: k141_47_132

29. Thiosulfate Dehydrogenase menaquinone 8  periplasm
   2 H+ [periplasm] + Menaquinol 8 [cytosol] + Thiosulfate [periplasm] -> Hydrogen sulfide [periplasm] + 2 H+ [cytosol] + Menaquinone 8 [cytosol] + Sulfite [periplasm]
   Genes: k141_208_25 and k141_208_26 and k141_96_1

30. Formate Dehydrogenase (menaquinone-8) (periplasm)
   Formate [periplasm] + 2 H+ [cytosol] + Menaquinone 8 [cytosol] -> CO2 [periplasm] + H+ [periplasm] + Menaquinol 8 [cytosol]
   Genes: (k141_219_10 and k141_219_11) or (k141_219_10 and k141_219_11 and k141_219_9) or (k141_219_10 and k141_219_11 and k141_266_4) or (k141_266_4 and k141_266_5 and k141_266_6)

31. Cytochrome oxidase bd (menaquinol-8: 2 protons) (periplasm)
   2 H+ [cytosol] + Menaquinol 8 [cytosol] + 0.5 O2 [cytosol] -> H2O [cytosol] + 2 H+ [periplasm] + Menaquinone 8 [cytosol]
   Genes: (k141_197_147 and k141_197_148) or (k141_35_10 and k141_35_11) or (k141_35_10 and k141_35_11 and k141_96_8 and k141_96_9)

32. Formate Dehydrogenase (menaquinone-8) (periplasm), EC 1.2.2.1
   Formate [periplasm] + 2 H+ [cytosol] + Menaquinone 8 [cytosol] -> CO2 [cytosol] + H+ [periplasm] + Menaquinol 8 [cytosol]
   Genes: (k141_219_10 and k141_219_11 and k141_219_9) or (k141_266_4 and k141_266_5 and k141_266_6)

33. Dimethyl sulfoxide reductase (Menaquinol 8) (periplasm)
   Dimethyl sulfoxide [periplasm] + Menaquinol 8 [cytosol] -> Dimethyl sulfide [periplasm] + H2O [periplasm] + Menaquinone 8 [cytosol]
   Genes: k141_143_7 or k141_272_59 or (k141_103_24 and k141_143_7) or (k141_272_59 and k141_272_60) or (k141_143_6 and k141_143_7 and k141_96_1) or (k141_103_22 and k141_103_24 and k141_103_25 and k141_143_7)

34. Glycerol-3-phosphate dehydrogenase (menaquinone-8)
   Glycerol 3-phosphate + Menaquinone 8 -> Dihydroxyacetone phosphate + Menaquinol 8  (cytosol)
   Genes: k141_156_83 or (k141_128_56 and k141_128_57) or (k141_128_55 and k141_128_56 and k141_128_57)

35. Nitrate reductase (Menaquinol-8)
   2 H+ [cytosol] + Menaquinol 8 [cytosol] + Nitrate [cytosol] -> H2O [cytosol] + 2 H+ [extracellular space] + Menaquinone 8 [cytosol] + Nitrite [cytosol]
   Genes: k141_121_6 and k141_121_7 and k141_121_9 and k141_56_11

36. Hydrogenase (menaquinone8: 2 protons) (periplasm)
   Hydrogen [cytosol] + 2 H+ [cytosol] + Menaquinone 8 [cytosol] -> 2 H+ [periplasm] + Menaquinol 8 [cytosol]
   Genes: (k141_122_12 and k141_122_9) or (k141_197_153 and k141_197_154) or (k141_197_152 and k141_197_153 and k141_197_154) or (k141_122_10 and k141_122_11 and k141_122_12 and k141_122_9)

37. Nitrate reductase (Menaquinol-8) (periplasm)
   2 H+ [cytosol] + Menaquinol 8 [cytosol] + Nitrate [cytosol] -> H2O [cytosol] + 2 H+ [periplasm] + Menaquinone 8 [cytosol] + Nitrite [cytosol]
   Genes: (k141_56_10 and k141_56_11) or (k141_56_10 and k141_56_11 and k141_56_8) or (k141_121_6 and k141_121_7 and k141_121_8 and k141_121_9) or (k141_56_10 and k141_56_11 and k141_56_8 and k141_56_9)

38. L-Lactate dehydrogenase (menaquinone), EC 1.1.2.3
   L-Lactate + Menaquinone 8 -> Menaquinol 8 + Pyruvate  (cytosol)
   Genes: k141_274_58 or (k141_204_5 and k141_204_6 and k141_204_7)

39. Quinol monooxygenase (menaquinol 8)
   Menaquinol 8 + 2 O2 -> 2 H+ + Menaquinone 8 + 2 Superoxide anion  (cytosol)
   Genes: k141_43_53

40. NADH dehydrogenase (menaquinone-8 & 0 protons)
   H+ + Menaquinone 8 + Nicotinamide adenine dinucleotide - reduced -> Menaquinol 8 + Nicotinamide adenine dinucleotide  (cytosol)
   Genes: k141_197_130 or k141_197_35 or k141_23_34 or k141_273_65 or (k141_45_59 and k141_77_20 and k141_77_21 and k141_77_22 and k141_77_23 and k141_77_24 and k141_77_27 and k141_77_28 and k141_77_30 and k141_77_31) or (k141_197_35 and k141_77_20 and k141_77_21 and k141_77_22 and k141_77_23 and k141_77_24 and k141_77_25 and k141_77_26 and k141_77_27 and k141_77_28 and k141_77_29 and k141_77_30 and k141_77_31 and k141_77_32) or (k141_74_69 and k141_77_20 and k141_77_21 and k141_77_22 and k141_77_23 and k141_77_24 and k141_77_25 and k141_77_26 and k141_77_27 and k141_77_28 and k141_77_29 and k141_77_30 and k141_77_31 and k141_77_32)

41. Tetrathionate Dehydrogenase menaquinone 8  periplasm
   Menaquinol 8 [cytosol] + Tetrathionate [periplasm] -> 2 H+ [periplasm] + Menaquinone 8 [cytosol] + 2 Thiosulfate [periplasm]
   Genes: k141_47_132

42. NADH dehydrogenase (menaquinone-8 & 3 protons) (periplasm), EC 1.6.5.3
   4 H+ [cytosol] + Menaquinone 8 [cytosol] + Nicotinamide adenine dinucleotide - reduced [cytosol] -> 3 H+ [periplasm] + Menaquinol 8 [cytosol] + Nicotinamide adenine dinucleotide [cytosol]
   Genes: (k141_77_21 and k141_77_22 and k141_77_23 and k141_77_24 and k141_77_25 and k141_77_26 and k141_77_28 and k141_77_29 and k141_77_30 and k141_77_31 and k141_77_32) or (k141_77_20 and k141_77_21 and k141_77_22 and k141_77_23 and k141_77_24 and k141_77_25 and k141_77_26 and k141_77_27 and k141_77_28 and k141_77_29 and k141_77_30 and k141_77_31 and k141_77_32)

43. Trimethylamine N-oxide reductase (menaquinol 8) (periplasm)
   H+ [periplasm] + Menaquinol 8 [cytosol] + Trimethylamine N-oxide [periplasm] -> H2O [periplasm] + Menaquinone 8 [cytosol] + Trimethylamine [periplasm]
   Genes: k141_272_59 or (k141_197_137 and k141_197_138) or (k141_272_59 and k141_272_60)

44. NADPH Quinone Reductase (Menaquinone-8)
   H+ + Menaquinone 8 + Nicotinamide adenine dinucleotide phosphate - reduced -> Menaquinol 8 + Nicotinamide adenine dinucleotide phosphate  (cytosol)
   Genes: k141_197_130 or k141_43_54 or (k141_132_9 and k141_77_27)

45. Thiosulfate Dehydrogenase Demethylmenaquinol 8  periplasm
   2-Demethylmenaquinol 8 [cytosol] + 2 H+ [periplasm] + Thiosulfate [periplasm] -> 2-Demethylmenaquinone 8 [cytosol] + Hydrogen sulfide [periplasm] + 2 H+ [cytosol] + Sulfite [periplasm]
   Genes: k141_208_25 and k141_208_26 and k141_96_1

46. Glycerol-3-phosphate dehydrogenase (demethylmenaquinone-8), EC 1.1.99.5
   2-Demethylmenaquinone 8 + Glycerol 3-phosphate -> 2-Demethylmenaquinol 8 + Dihydroxyacetone phosphate  (cytosol)
   Genes: (k141_128_56 and k141_128_57) or (k141_128_55 and k141_128_56 and k141_128_57)

47. Dimethyl sulfoxide reductase (Demethylmenaquinol 8) (periplasm)
   2-Demethylmenaquinol 8 [cytosol] + Dimethyl sulfoxide [periplasm] -> 2-Demethylmenaquinone 8 [cytosol] + Dimethyl sulfide [periplasm] + H2O [periplasm]
   Genes: k141_143_7 or k141_272_59 or (k141_103_24 and k141_143_7) or (k141_272_59 and k141_272_60) or (k141_143_6 and k141_143_7 and k141_96_1)

48. Hydrogenase (Demethylmenaquinone-8: 2 protons) (periplasm), EC 1.18.99.1
   2-Demethylmenaquinone 8 [cytosol] + Hydrogen [cytosol] + 2 H+ [cytosol] -> 2-Demethylmenaquinol 8 [cytosol] + 2 H+ [periplasm]
   Genes: (k141_122_12 and k141_122_9) or (k141_197_153 and k141_197_154) or (k141_197_152 and k141_197_153 and k141_197_154) or (k141_122_10 and k141_122_11 and k141_122_12 and k141_122_9)

49. Tetrathionate Dehydrogenase Demethylmenaquinol 8 periplasm
   2-Demethylmenaquinol 8 [cytosol] + Tetrathionate [periplasm] -> 2-Demethylmenaquinone 8 [cytosol] + 2 H+ [periplasm] + 2 Thiosulfate [periplasm]
   Genes: k141_47_132

50. NADH dehydrogenase (demethylmenaquinone-8 & 3 protons) (periplasm), EC 1.6.5.3
   2-Demethylmenaquinone 8 [cytosol] + 4 H+ [cytosol] + Nicotinamide adenine dinucleotide - reduced [cytosol] -> 2-Demethylmenaquinol 8 [cytosol] + 3 H+ [periplasm] + Nicotinamide adenine dinucleotide [cytosol]
   Genes: (k141_77_21 and k141_77_22 and k141_77_23 and k141_77_24 and k141_77_25 and k141_77_26 and k141_77_28 and k141_77_29 and k141_77_30 and k141_77_31 and k141_77_32) or (k141_77_20 and k141_77_21 and k141_77_22 and k141_77_23 and k141_77_24 and k141_77_25 and k141_77_26 and k141_77_27 and k141_77_28 and k141_77_29 and k141_77_30 and k141_77_31 and k141_77_32)

51. Trimethylamine N-oxide reductase (demethylmenaquinol 8) (periplasm)
   2-Demethylmenaquinol 8 [cytosol] + H+ [periplasm] + Trimethylamine N-oxide [periplasm] -> 2-Demethylmenaquinone 8 [cytosol] + H2O [periplasm] + Trimethylamine [periplasm]
   Genes: k141_272_59 or (k141_197_137 and k141_197_138) or (k141_272_59 and k141_272_60)

52. NADH dehydrogenase (demethylmenaquinone-8 & 0 protons)
   2-Demethylmenaquinone 8 + H+ + Nicotinamide adenine dinucleotide - reduced -> 2-Demethylmenaquinol 8 + Nicotinamide adenine dinucleotide  (cytosol)
   Genes: k141_197_130 or k141_197_35 or k141_23_34 or k141_273_65 or (k141_45_59 and k141_77_20 and k141_77_21 and k141_77_22 and k141_77_23 and k141_77_24 and k141_77_27 and k141_77_28 and k141_77_30 and k141_77_31) or (k141_197_35 and k141_77_20 and k141_77_21 and k141_77_22 and k141_77_23 and k141_77_24 and k141_77_25 and k141_77_26 and k141_77_27 and k141_77_28 and k141_77_29 and k141_77_30 and k141_77_31 and k141_77_32) or (k141_74_69 and k141_77_20 and k141_77_21 and k141_77_22 and k141_77_23 and k141_77_24 and k141_77_25 and k141_77_26 and k141_77_27 and k141_77_28 and k141_77_29 and k141_77_30 and k141_77_31 and k141_77_32)

53. NADPH Quinone Reductase (2-Demethylmenaquinone-8)
   2-Demethylmenaquinone 8 + H+ + Nicotinamide adenine dinucleotide phosphate - reduced -> 2-Demethylmenaquinol 8 + Nicotinamide adenine dinucleotide phosphate  (cytosol)
   Genes: k141_43_54

54. Thiosulfate Dehydrogenase ubiquinone 8  periplasm
   2 H+ [periplasm] + Ubiquinol-8 [cytosol] + Thiosulfate [periplasm] -> Hydrogen sulfide [periplasm] + 2 H+ [cytosol] + Ubiquinone-8 [cytosol] + Sulfite [periplasm]
   Genes: k141_208_25 and k141_208_26 and k141_96_1

55. NAD(P) transhydrogenase, EC 1.6.1.1
   2 H+ [extracellular space] + Nicotinamide adenine dinucleotide - reduced [cytosol] + Nicotinamide adenine dinucleotide phosphate [cytosol] -> 2 H+ [cytosol] + Nicotinamide adenine dinucleotide [cytosol] + Nicotinamide adenine dinucleotide phosphate - reduced [cytosol]
   Genes: k141_74_69

56. NAD(P) transhydrogenase (periplasm), EC 1.6.1.1
   2 H+ [periplasm] + Nicotinamide adenine dinucleotide - reduced [cytosol] + Nicotinamide adenine dinucleotide phosphate [cytosol] -> 2 H+ [cytosol] + Nicotinamide adenine dinucleotide [cytosol] + Nicotinamide adenine dinucleotide phosphate - reduced [cytosol]
   Genes: k141_74_69 or (k141_103_10 and k141_103_9)

57. Thioredoxin reductase (NADPH), EC 1.6.4.5, 1.8.1.9
   H+ + Nicotinamide adenine dinucleotide phosphate - reduced + Oxidized thioredoxin -> Nicotinamide adenine dinucleotide phosphate + Reduced thioredoxin  (cytosol)
   Genes: k141_108_16 or k141_156_175 or k141_165_21 or k141_270_63 or k141_78_16 or k141_96_7 or (k141_156_175 and k141_78_16) or (k141_270_63 and k141_96_7) or (k141_78_16 and k141_96_7)

58. Trithionate Reductase
   Ubiquinol-8 [cytosol] + Trithionate [extracellular space] -> 4 H+ [cytosol] + Ubiquinone-8 [cytosol] + Sulfite [extracellular space] + Thiosulfate [extracellular space]
   Genes: k141_47_132

59. Crotonobetainyl-CoA: carnitine CoA transferase, EC 2.8.3.21
   L-Carnitine + Crotonobetainyl-CoA <-> L-Carnitinyl-CoA + Crotonobetaine  (cytosol)
   Genes: k141_273_73

60. Carnityl-CoA dehydratse, EC 4.2.1.149
   L-Carnitinyl-CoA <-> Crotonobetainyl-CoA + H2O  (cytosol)
   Genes: k141_273_75

Genes: k141_23_10, k141_23_11, k141_23_12, k141_23_13, k141_23_14, k141_23_15, k141_23_16, k141_23_9, k141_23_8, k141_207_9, k141_273_73, k141_273_75, k141_12_13, k141_12_14, k141_35_10, k141_96_8, k141_12_12, k141_12_15, k141_12_16, k141_197_148, k141_35_11, k141_197_147, k141_96_9, k141_35_9, k141_143_7, k141_272_59, k141_103_24, k141_272_60, k141_143_6, k141_96_1, k141_103_22, k141_103_25, k141_219_10, k141_219_11, k141_219_9, k141_266_4, k141_266_5, k141_266_6, k141_156_83, k141_128_56, k141_128_57, k141_128_55, k141_249_13, k141_275_93, k141_122_12, k141_122_9, k141_197_153, k141_197_154, k141_197_152, k141_122_10, k141_122_11, k141_132_30, k141_45_59, k141_45_60, k141_45_62, k141_45_63, k141_45_64, k141_45_61, k141_73_18, k141_36_44, k141_36_45, k141_36_46, k141_274_58, k141_204_5, k141_204_6, k141_204_7, k141_197_130, k141_197_35, k141_23_34, k141_273_65, k141_77_20, k141_77_21, k141_77_22, k141_77_23, k141_77_24, k141_77_27, k141_77_28, k141_77_30, k141_77_31, k141_77_25, k141_77_26, k141_77_29, k141_77_32, k141_74_69, k141_43_54, k141_62_22, k141_132_9, k141_103_9, k141_103_10, k141_56_11, k141_121_6, k141_121_7, k141_121_9, k141_121_8, k141_56_10, k141_56_8, k141_56_9, k141_156_28, k141_156_29, k141_275_128, k141_132_44, k141_43_53, k141_52_3, k141_35_30, k141_35_31, k141_35_32, k141_35_33, k141_47_132, k141_197_137, k141_197_138, k141_108_16, k141_156_175, k141_165_21, k141_270_63, k141_78_16, k141_96_7, k141_208_25, k141_208_26

Subsystem: Oxidative Phosphorylation